# Tyrosine metabolism - Brucella ceti TE10759-12
KEGG pathway bcet00350
Organism: Brucella ceti TE10759-12 (Prokaryotes > Bacteria > Alphaproteobacteria > Brucella)
Genes are placed on KEGG's reference pathway by orthology. The organism may not use every step.
Only part of this genome's gene assignments is listed here.
Class: Metabolism > Amino acid metabolism

[Reactions]
  L-Tyrosine <=> 3-(4-Hydroxyphenyl)pyruvate. L-Tyrosine + 2-Oxoglutarate <=> 3-(4-Hydroxyphenyl)pyruvate + L-Glutamate (R00734, EC 2.6.1.1, 2.6.1.9). Catalysed by aspartate aminotransferase: V910_100509; histidinol-phosphate aminotransferase: V910_100076, V910_101336.
  2-Hydroxy-5-carboxymethylmuconate semialdehyde <=> 5-Carboxymethyl-2-hydroxymuconate. 2-Hydroxy-5-carboxymethylmuconate semialdehyde + NAD+ + H2O <=> 5-Carboxymethyl-2-hydroxymuconate + NADH + H+ (R04418, EC 1.2.1.60). Catalysed by 5-carboxymethyl-2-hydroxymuconic-semialdehyde dehydrogenase: V910_200133.
  5-Carboxymethyl-2-hydroxymuconate <=> 5-Carboxy-2-oxohept-3-enedioate (R04379, EC 5.3.3.10). Catalysed by 5-carboxymethyl-2-hydroxymuconate isomerase: V910_200132.
  3-Fumarylpyruvate => Pyruvate + Fumarate. 3-Fumarylpyruvate + H2O <=> Fumarate + Pyruvate (R01085, EC 3.7.1.20). Catalysed by fumarylpyruvate hydrolase: V910_101905.
  2,4-Dihydroxyhept-2-enedioate => Succinate semialdehyde. Succinate semialdehyde + Pyruvate <=> 2,4-Dihydroxyhept-2-enedioate (R01647, EC 4.1.2.52). Catalysed by 4-hydroxy-2-oxoheptanedioate aldolase: V910_101133, V910_200137.
  Succinate semialdehyde => Succinate. Succinate semialdehyde + NAD+ + H2O <=> Succinate + NADH + H+ (R00713, EC 1.2.1.16). Catalysed by succinate-semialdehyde dehydrogenase / glutarate-semialdehyde dehydrogenase: V910_100380, V910_200219, V910_200841.
  Succinate semialdehyde => Succinate. Succinate semialdehyde + NADP+ + H2O <=> Succinate + NADPH + H+ (R00714, EC 1.2.1.16, 1.2.1.79). Catalysed by succinate-semialdehyde dehydrogenase / glutarate-semialdehyde dehydrogenase: V910_100380, V910_200219, V910_200841.
  3,4-Dihydroxyphenylethyleneglycol <=> 3,4-Dihydroxymandelaldehyde. 3,4-Dihydroxyphenylethyleneglycol + NAD+ <=> 3,4-Dihydroxymandelaldehyde + NADH + H+ (R04880, EC 1.1.1.1). Catalysed by alcohol dehydrogenase: V910_101127, V910_200536; S-(hydroxymethyl)glutathione dehydrogenase / alcohol dehydrogenase: V910_101843; alcohol dehydrogenase, propanol-preferring: V910_100929, V910_101772.
